Gut microbiome atlas model msp_0042: Glycerolipid metabolism
Organism: Coprococcus eutactus 2 (metagenomic species pangenome msp_0042)
18 reactions.
The model file names no subsystems; reactions are grouped by the subsystem or pathway that their identifiers have in BiGG, VMH, KEGG or MetaCyc, so a group may be only a fragment of its pathway.

reaction | equation | compartment | EC | gene rule | PMID
ATP:glycerone phosphotransferase | ATP + Glycerone -> ADP + Glycerone-phosphate | cytosol | 2.7.1.29 | - | -
Glycerol:NAD+ oxidoreductase | NADH + H+ + Glycerone -> NAD + Glycerol | cytosol | 1.1.1.6 | - | -
ATP:glycerol 3-phosphotransferase | ATP + Glycerol -> ADP + Glycerol-3-phosphate | cytosol | 2.7.1.30 | - | -
acyl-CoA:sn-glycerol-3-phosphate 1-O-acyltransferase | Glycerol-3-phosphate + Acyl-CoA -> CoA + 1-Acyl-sn-glycerol 3-phosphate | cytosol | 2.3.1.15 | - | -
1-acylglycerol-3-phosphate O-acyltransferase | 1-Acyl-sn-glycerol 3-phosphate + Acyl-CoA -> CoA + 1,2-diacyl-sn-glycerol 3-phosphate | cytosol | 2.3.1.51 | - | -
Glycerol hydro-lyase | Glycerol -> H2O + 3-Hydroxypropanal | cytosol | 4.2.1.30 | - | -
propane-1,3-diol:NAD+ 1-oxidoreductase | NADH + H+ + 3-Hydroxypropanal -> NAD + 1,3-Propanediol | cytosol | 1.1.1.202 | - | -
Glycerol:NAD+ oxidoreductase | NADH + H+ + D-Glyceraldehyde -> NAD + Glycerol | cytosol | 1.1.1.1, 1.1.1.2, 1.1.1.21, 1.1.1.72 | - | -
Glycerol:NADP+ oxidoreductase | NADPH + H+ + D-Glyceraldehyde -> NADP + Glycerol | cytosol | 1.1.1.1, 1.1.1.2, 1.1.1.21, 1.1.1.72 | - | -
D-Glyceraldehyde:NAD+ oxidoreductase | H2O + NAD + D-Glyceraldehyde -> NADH + 2 H+ + Glycerate | cytosol | 1.2.1.3 | - | -
Digalactosyl-diacylglycerol galactohydrolase | H2O + DGDG -> Galactose + MGDG | cytosol | 3.2.1.22 | - | -
Glycerol-ester acylhydrolase | H2O + Glyceride -> Carboxylic acid + H+ + Glycerol | cytosol | 3.1.1.23, 3.1.1.79 | - | -
ATP:1,2-diacylglycerol 3-phosphotransferase | ATP + 1,2-Diacyl-sn-glycerol -> ADP + 1,2-diacyl-sn-glycerol 3-phosphate | cytosol | 2.7.1.107 | - | -
1,2-Diacyl-sn-glycerol acylhydrolase | H2O + 1,2-Diacyl-sn-glycerol -> Carboxylic acid + H+ + Glyceride | cytosol | 3.1.1.3, 3.1.1.79 | - | -
UDPglucose:1,2-diacylglycerol 3-D-glucosyltransferase | UDP-glucose + 1,2-Diacyl-sn-glycerol <-> UDP + Glcbeta1->3acyl2Gro | cytosol | 2.4.1.157 | - | -
Diglucosyl diacylglycerol synthase | UDP-glucose + Glcbeta1->3acyl2Gro <-> UDP + Diglucosyl-diacylglycerol | cytosol | 2.4.1.- | - | -
Phosphatidylglycerol:membrane-derived-oligosaccharide-D-glucose | Phosphatidylglycerol + Diglucosyl-diacylglycerol <-> 1,2-Diacyl-sn-glycerol + Glycerophosphoglycoglycerolipid | cytosol | 2.7.8.20 | - | -
UDP-sulfoquinovose:diacylglycerol alpha-D-sulfoquinovosyltransferase | UDP-6-sulfoquinovose + 1,2-Diacyl-sn-glycerol <-> UDP + SQDG | cytosol | 2.4.1.- | - | -